One subsystem of AGORA2 Escherichia coli KTE179, a genome-scale metabolic model of Escherichia coli KTE179, version 2.01: 4 reactions and 6 genes.

1. Adenine Phosphoribosyltransferase, EC 2.4.2.7, 2.4.2.8
   Adenine + 5-Phospho-alpha-D-ribose 1-diphosphate => AMP + Diphosphate  (cytosol)
   Genes: WKW_RS21545 or WP_000127356.1

2. Guanine Phosphoribosyltransferase, EC 2.4.2.22, 2.4.2.7, 2.4.2.8
   Guanine + 5-Phospho-alpha-D-ribose 1-diphosphate => GMP + Diphosphate  (cytosol)
   Genes: WKW_RS23350 or WKW_RS22700

3. Hypoxanthine Phosphoribosyltransferase (Hypoxanthine), EC 2.4.2.8
   Hypoxanthine + 5-Phospho-alpha-D-ribose 1-diphosphate => IMP + Diphosphate  (cytosol)
   Genes: WKW_RS23350

4. uracil phosphoribosyltransferase, EC 2.4.2.9
   5-Phospho-alpha-D-ribose 1-diphosphate + uracil => Diphosphate + UMP  (cytosol)
   Genes: (WP_001295473.1 or WKW_RS11320) and unknown gene

Subsystem: Nucleotide salvage pathway